1126011.4 (emmamglass/PATHGENN): Butanoate metabolism
Organism: Listeria monocytogenes 07PF0776
4 reactions and 6 genes.
The model file names no subsystems; reactions are grouped by the subsystem or pathway that their identifiers have in BiGG, VMH, KEGG or MetaCyc, so a group may be only a fragment of its pathway.
The model names genes by KEGG entries, such as lmf:LMOf2365_2015. These are probably homologs, not this organism's own genes.

- (2S)-2-hydroxy-2-methyl-3-oxobutanoate + H+ → CO2 + (-)-acetoin in the cytosol. (S)-2-Hydroxy-2-Methyl-3-Oxobutanoate Carboxy-Lyase (EC 4.1.1.5), encoded by lmf:LMOf2365_2015.
- Butyrate + ATP ⇌ Butanoylphosphate + ADP in the cytosol. Atp:Butanoate 1-Phosphotransferase (EC 2.7.2.7), encoded by lmf:LMOf2365_1387.
- Butyryl-CoA + Phosphate ⇌ Butanoylphosphate + CoA in the cytosol. Butanoyl-Coa:Phosphate Butanoyltransferase (EC 2.3.1.19), encoded by cni:Calni_0776 or lmf:LMOf2365_1386.
- Butanal + NAD + CoA ⇌ NADH + H+ + Butyryl-CoA in the cytosol. butanal dehydrogenase (EC 1.2.1.10, 1.2.1.57, 1.2.1.87), encoded by lmf:LMOf2365_1656 or lmc:Lm4b_01184.